One subsystem of HOT1A3_3OrMore_gapfill_model_SEED_model (wosnat/HOT1A3-model), a genome-scale metabolic model of an organism or community that the file does not name: 10 reactions and 8 genes.
The model file names no subsystems; reactions are grouped by the subsystem or pathway that their identifiers have in BiGG, VMH, KEGG or MetaCyc, so a group may be only a fragment of its pathway.

1. 5-methyltetrahydrofolate:NADP+ oxidoreductase, EC 1.5.1.20
   NADP + 5-Methyltetrahydrofolate <=> NADPH + H+ + 5-10-Methylenetetrahydrofolate  (cytosol_0)
   Genes: ACZ81_RS17710

2. 5,10-methylenetetrahydrofolate:NADP+ oxidoreductase, EC 1.5.1.5
   NADP + 5-10-Methylenetetrahydrofolate <=> NADPH + 5-10-Methenyltetrahydrofolate  (cytosol_0)
   Genes: ACZ81_RS13385

3. 5,10-Methenyltetrahydrofolate 5-hydrolase(decyclizing), EC 3.5.4.9
   H2O + 5-10-Methenyltetrahydrofolate <=> H+ + 10-Formyltetrahydrofolate  (cytosol_0)
   Genes: ACZ81_RS13385

4. 10-Formyltetrahydrofolate:L-methionyl-tRNA N-formyltransferase, EC 2.1.2.9
   10-Formyltetrahydrofolate + L-Methionyl-tRNA <=> H+ + Tetrahydrofolate + N-Formylmethionyl-tRNA  (cytosol_0)
   Genes: ACZ81_RS00095

5. rxn03005, EC 2.1.2.2
   2 H+ + Tetrahydrofolate + N-Formyl-GAR <=> H2O + 5-10-Methenyltetrahydrofolate + GAR  (cytosol_0)
   Genes: ACZ81_RS10825

6. S Aminomethyldihydrolipoylprotein 6S tetrahydrofolate aminomethyltransferase ammonia forming, EC 2.1.2.10
   H2O + 5-10-Methenyltetrahydrofolate <=> H+ + 5-Formyltetrahydrofolate  (cytosol_0)
   Genes: ACZ81_RS14470

7. 5-Formyltetrahydrofolate cyclo-ligase (ADP-forming), EC 6.3.3.2
   ATP + 5-Formyltetrahydrofolate => ADP + Phosphate + 5-10-Methenyltetrahydrofolate  (cytosol_0)
   Genes: ACZ81_RS14585

8. 5,6,7,8-Tetrahydrofolate:NADP+ oxidoreductase, EC 1.5.1.3
   NADP + Tetrahydrofolate <=> NADPH + H+ + Dihydrofolate  (cytosol_0)
   Genes: ACZ81_RS02710 or ACZ81_RS18150

9. Dihydrofolate:NADP+ oxidoreductase, EC 1.5.1.3
   NADP + Dihydrofolate <=> NADPH + H+ + Folate  (cytosol_0)
   Genes: ACZ81_RS02710

10. 5-methyltetrahydrofolate:NAD+ oxidoreductase, EC 1.5.1.20
   NAD + 5-Methyltetrahydrofolate <=> NADH + H+ + 5-10-Methylenetetrahydrofolate  (cytosol_0)
   Genes: ACZ81_RS17710

Genes: ACZ81_RS17710, ACZ81_RS13385, ACZ81_RS14585, ACZ81_RS10825, ACZ81_RS00095, ACZ81_RS14470, ACZ81_RS02710, ACZ81_RS18150

Subsystem: One carbon pool by folate